AGORA 1.03 Bifidobacterium longum longum BBMN68: Plant polysaccharide degradation
Organism: Bifidobacterium longum longum BBMN68
7 reactions and 6 genes.

1. arabinotriose arabinosidase (ARABASE3e)
   Arabinotriose + 2 H2O → 3 L-arabinose  (extracellular space)
   Genes: 890402.8.peg.920 or 890402.8.peg.1702 or 890402.8.peg.961

2. Arabinogalactan degradation by beta-galactosidase, endo-arabinofuranosidase and beta-glucuronidase, extracellular/periplasmatic (ARABINOGALASEe)
   Larch arabinogalactan, gal/ara 6:1, small amount of glcur, MW ~ 116000 + 659 H2O → 92 L-arabinose + 552 D-Galactose + 15 D-glucuronate + 15 H+  (extracellular space)

3. Alpha-galactosidase (EC 3.2.1.22) (MANA4)
   H2O + mannotriose (beta-1,4) ⇌ D-Galactose + Melibiose  (cytosol)
   Genes: 890402.8.peg.1464

4. a-galactosidase (stachyose) (STYSGH)
   H2O + Stachyose ⇌ D-Galactose + Raffinose  (cytosol)
   Genes: 890402.8.peg.1464

5. Raffinose galactohydrolase (RAFGH), EC 3.2.1, 3.2.1.22
   H2O + Raffinose → D-Galactose + Sucrose  (cytosol)
   Genes: 890402.8.peg.1464

6. sucrose hydrolyzing enzyme (SUCR), EC 2.4.1.10, 2.4.1.4, 2.4.1.9
   H2O + Sucrose → D-Fructose + D-glucose  (cytosol)
   Genes: 890402.8.peg.1479 or 890402.8.peg.1654

7. a-galactosidase (melibiose) (GALS3), EC 3.2.1.22
   H2O + Melibiose → D-Galactose + D-glucose  (cytosol)
   Genes: 890402.8.peg.1464

Genes: 890402.8.peg.920, 890402.8.peg.1702, 890402.8.peg.961, 890402.8.peg.1464, 890402.8.peg.1479, 890402.8.peg.1654